SRR9275463.asm1 (Gibbons-Lab/2021_microbiome_course_data): Alternate Carbon and Nitrogen source, Amines and Polyamines Metabolism
Organism: an organism or community that the file does not name
11 reactions and 1 gene.
The model file names no subsystems; reactions are grouped by the subsystem or pathway that their identifiers have in BiGG, VMH, KEGG or MetaCyc, so a group may be only a fragment of its pathway.

1. Betaine-aldehyde dehydrogenase, EC 1.2.1.8
   Betaine aldehyde + H2O + NADP+ -> Glycine betaine + 2 H+ + NADPH  (cytosol)

2. Creatinase
   Creatine cytosol + H2O -> Sarcosine + Urea  (cytosol)

3. Sarcosine oxidase  tetrahydrofolate dependent
   O2 + Sarcosine + 5,6,7,8-Tetrahydrofolate -> Glycine + Hydrogen peroxide + 5,10-Methylenetetrahydrofolate  (cytosol)

4. Carnitine 3 dehydrogenase
   L-Carnitine + NAD+ -> 3 dehydrocarnitine + H+ + NADH  (cytosol)

5. 3 oxoacid CoA transferase  Succinyl CoA dehydrocarnitine
   3 dehydrocarnitine + Succinyl-CoA -> 3 dehydrocarnitine coenzyme A + Succinate  (cytosol)

6. Glycine betaine CoA C acetyltransferase
   CoA + 3 dehydrocarnitine coenzyme A <-> Acetyl-CoA + Glycine betaine coenzyme A  (cytosol)

7. Glycine betaine CoA thioesterase
   Glycine betaine coenzyme A + H2O -> CoA + Glycine betaine + H+  (cytosol)

8. Creatinine iminohydrolase
   Creatinine + H2O + H+ -> N Methylhydantoin + Ammonium  (cytosol)
   Genes: k141_77_118

9. N methylhydantoinase  ATP hydrolysing
   ATP + 2 H2O + N Methylhydantoin -> N Carbamoylsarcosine + ADP + 2 H+ + Phosphate  (cytosol)

10. N carbamoylsarcosine amidohydrolase
   N Carbamoylsarcosine + H2O + 2 H+ -> CO2 + Ammonium + Sarcosine  (cytosol)

11. Gamma glutamyl gamma aminobutyric acid dehydrogenase
   Gamma-glutamyl-gamma-butyraldehyde + H2O + NAD+ <-> Gamma-glutamyl-gamma aminobutyric acid + 2 H+ + NADH  (cytosol)